Pathway: Mycolic acid biosynthesis - Lentilactobacillus buchneri NRRL B-30929
KEGG pathway lbh00074
Organism: Lentilactobacillus buchneri NRRL B-30929 (Prokaryotes > Bacteria > Bacilli > Lentilactobacillus)
The steps and any description are KEGG's general ones. This genome's genes are matched to them by orthology.
Class: Metabolism > Lipid metabolism

Mycolic acids are alpha-alkyl, beta-hydroxy long-chain fatty acids, which are essential components of the cell walls of mycobacteria and related bacteria such as Nocardia and Rhodococcus. The structures of mycolic acids are composed of a meromycolic chain and an alpha-branch. Functional groups and carbon chain lengths vary depending on the genus, species and strain levels of bacteria. Corynebacteria also synthesize mycolic acids, called corynomycolic acids, which are shorter and less modified than mycobacterial mycolic acids. In mycobacteria, the biosynthetic pathway starts with de novo synthesis and elongation of fatty acids by FAS I and FAS II, respectively. FAS II products undergo further elongation, desaturation and modification to produce meromycolic acids, while carboxylation of very-long-chain acyl-CoA further elongated by FAS I yields carboxyacyl-CoA (alpha-branch). Mycolic beta-ketoester formed by condensation of the activated meromycolic chain and the carboxylated acyl chain, upon reduction, leads to the mature mycolate, TMM (trehalose monomycolate). Mycolyltransferase (Ag85) then catalyzes the transfer of a mycolate from TMM to the cell wall arabinogalactan and to other TMMs to form mAGP and TDM (trehalose dimycolate), respectively.

Reactions:
* Malonyl-CoA + Acyl-carrier protein => Malonyl-[acyl-carrier protein]. Malonyl-CoA + Acyl-carrier protein <=> CoA + Malonyl-[acyl-carrier protein] (R01626, EC 2.3.1.39). Catalysed by [acyl-carrier-protein] S-malonyltransferase: Lbuc_1669.
* Apo-[acyl-carrier protein] => Acyl-carrier protein. CoA + Apo-[acyl-carrier protein] <=> Adenosine 3',5'-bisphosphate + Acyl-carrier protein (R01625, EC 2.7.8.7). Catalysed by holo-[acyl-carrier protein] synthase: Lbuc_1576.

Other genes on the map:
* Lbuc_1124: Acyl carrier protein [K02078]
* Lbuc_1670: Acyl carrier protein [K02078]
